# Metabolic pathways - Enterocloster bolteae (part 2 of 6)
KEGG pathway cbol01100
Organism: Enterocloster bolteae (Prokaryotes > Bacteria > Clostridia > Enterocloster)
Projected from a reference pathway through KEGG orthologs, so not all of it need apply to this organism.

Galacturonate degradation, bacteria, galacturonate => pyruvate + glyceraldehyde-3P (module M00631, complete in this genome)
3. D-Altronate <=> 2-Dehydro-3-deoxy-D-gluconate. D-Altronate <=> 2-Dehydro-3-deoxy-D-gluconate + H2O (R01540, EC 4.2.1.7). Catalysed by altronate hydrolase: CGC65_04700, CGC65_09785, CGC65_17575; altronate dehydratase large subunit: CGC65_19425.
4. 2-Dehydro-3-deoxy-D-gluconate <=> 2-Dehydro-3-deoxy-6-phospho-D-gluconate. Reaction R01541 (CGC65_17555, CGC65_17560), as in step 4 of module M00061.
5. 2-Dehydro-3-deoxy-6-phospho-D-gluconate <=> Pyruvate + D-Glyceraldehyde 3-phosphate. Reaction R05605 (CGC65_09800, CGC65_17565, CGC65_22170, CGC65_25080, CGC65_29235), as in step 5 of module M00061.

C1-unit interconversion, prokaryotes (module M00140, complete in this genome)
1. Tetrahydrofolate <=> 5,10-Methylenetetrahydrofolate. 5,10-Methylenetetrahydrofolate + Glycine + H2O <=> Tetrahydrofolate + L-Serine (R00945, EC 2.1.2.1). Catalysed by glycine hydroxymethyltransferase: glyA (CGC65_05265), glyA (CGC65_10720).
2. 5,10-Methylenetetrahydrofolate <=> 5,10-Methenyltetrahydrofolate. 5,10-Methylenetetrahydrofolate + NADP+ <=> 5,10-Methenyltetrahydrofolate + NADPH (R01220, EC 1.5.1.5). Catalysed by methylenetetrahydrofolate dehydrogenase (NADP+) / methenyltetrahydrofolate cyclohydrolase: CGC65_22375, CGC65_24060.
3. 5,10-Methenyltetrahydrofolate <=> 10-Formyltetrahydrofolate. 5,10-Methenyltetrahydrofolate + H2O <=> 10-Formyltetrahydrofolate + H+ (R01655, EC 3.5.4.9). Catalysed by methylenetetrahydrofolate dehydrogenase (NADP+) / methenyltetrahydrofolate cyclohydrolase: CGC65_22375, CGC65_24060; methenyltetrahydrofolate cyclohydrolase: CGC65_22380, CGC65_24070.
4. 10-Formyltetrahydrofolate <=> Tetrahydrofolate. Tetrahydrofolate + Formate + ATP <=> ADP + Orthophosphate + 10-Formyltetrahydrofolate (R00943, EC 6.3.4.3). Catalysed by formate--tetrahydrofolate ligase: CGC65_16825, CGC65_24075.

Glycine cleavage system (module M00621, complete in this genome)
1. Glycine + Lipoylprotein <=> [Protein]-S8-aminomethyldihydrolipoyllysine + CO2 (R03425, EC 1.4.4.2). Catalysed by glycine cleavage system P protein (glycine dehydrogenase) subunit 1: CGC65_10735, CGC65_19015, CGC65_24090, CGC65_29385; glycine cleavage system P protein (glycine dehydrogenase) subunit 2: CGC65_10740, CGC65_19020, CGC65_24085, CGC65_29380.
2. [Protein]-S8-aminomethyldihydrolipoyllysine + Tetrahydrofolate <=> Dihydrolipoylprotein + 5,10-Methylenetetrahydrofolate + Ammonia (R04125, EC 2.1.2.10). Catalysed by glycine cleavage system T protein (aminomethyltransferase): gcvT (CGC65_10725), gcvT (CGC65_24100), gcvT (CGC65_29395).
3. Dihydrolipoylprotein <=> Lipoylprotein. Dihydrolipoylprotein + NAD+ <=> Lipoylprotein + NADH + H+ (R03815, EC 1.8.1.4). Catalysed by dihydrolipoyl dehydrogenase: lpdA (CGC65_05135), lpdA (CGC65_10745), lpdA (CGC65_24080), lpdA (CGC65_25375), lpdA (CGC65_29370).
4. From the substrate of step 2: Glycine + Tetrahydrofolate <=> Ammonia + 5,10-Methylenetetrahydrofolate. Glycine + Tetrahydrofolate + NAD+ <=> 5,10-Methylenetetrahydrofolate + Ammonia + CO2 + NADH + H+ (R01221, EC 1.4.1.27). Catalysed by glycine cleavage system P protein (glycine dehydrogenase) subunit 1: CGC65_10735, CGC65_19015, CGC65_24090, CGC65_29385; glycine cleavage system P protein (glycine dehydrogenase) subunit 2: CGC65_10740, CGC65_19020, CGC65_24085, CGC65_29380; dihydrolipoyl dehydrogenase: lpdA; glycine cleavage system T protein (aminomethyltransferase): gcvT; glycine cleavage system H protein: gcvH (CGC65_10730), gcvH (CGC65_24095), gcvH (CGC65_29390).

Galactose degradation, Leloir pathway, galactose => alpha-D-glucose-1P (module M00632, complete in this genome)
1. D-Galactose <=> alpha-D-Galactose (R10619, EC 5.1.3.3). Catalysed by aldose 1-epimerase: CGC65_15815.
2. alpha-D-Galactose <=> alpha-D-Galactose 1-phosphate. ATP + alpha-D-Galactose <=> ADP + alpha-D-Galactose 1-phosphate (R01092, EC 2.7.1.6). Catalysed by galactokinase: CGC65_17960.
3. alpha-D-Galactose 1-phosphate + UDP-glucose <=> UDP-alpha-D-galactose + D-Glucose 1-phosphate. UDP-glucose + alpha-D-Galactose 1-phosphate <=> D-Glucose 1-phosphate + UDP-alpha-D-galactose (R00955, EC 2.7.7.12). Catalysed by UDPglucose--hexose-1-phosphate uridylyltransferase: galT (CGC65_10630).
4. UDP-alpha-D-galactose <=> UDP-glucose. UDP-glucose <=> UDP-alpha-D-galactose (R00291, EC 5.1.3.2). Catalysed by UDP-glucose 4-epimerase: CGC65_06735, galE (CGC65_16590), CGC65_26310.

Leucine biosynthesis, 2-oxoisovalerate => 2-oxoisocaproate (module M00432, complete in this genome)
1. 3-Methyl-2-oxobutanoic acid + Acetyl-CoA <=> alpha-Isopropylmalate. alpha-Isopropylmalate + CoA <=> Acetyl-CoA + 3-Methyl-2-oxobutanoic acid + H2O (R01213, EC 2.3.3.13). Catalysed by 2-isopropylmalate synthase: leuA (CGC65_03425).
2. alpha-Isopropylmalate => (2R,3S)-3-Isopropylmalate. alpha-Isopropylmalate <=> 2-Isopropylmaleate + H2O (R03968, EC 4.2.1.33). Catalysed by 3-isopropylmalate/(R)-2-methylmalate dehydratase large subunit: leuC (CGC65_10875), CGC65_19865; 3-isopropylmalate/(R)-2-methylmalate dehydratase small subunit: leuD (CGC65_10880), CGC65_19860. Then: (2R,3S)-3-Isopropylmalate <=> 2-Isopropylmaleate + H2O (R04001, EC 4.2.1.33). Catalysed by 3-isopropylmalate/(R)-2-methylmalate dehydratase large subunit: leuC, CGC65_19865; 3-isopropylmalate/(R)-2-methylmalate dehydratase small subunit: leuD, CGC65_19860.
3. (2R,3S)-3-Isopropylmalate <=> 4-Methyl-2-oxopentanoate. (2R,3S)-3-Isopropylmalate + NAD+ <=> (2S)-2-Isopropyl-3-oxosuccinate + NADH + H+ (R04426, EC 1.1.1.85). Catalysed by 3-isopropylmalate dehydrogenase: leuB (CGC65_04630). Then: 4-Methyl-2-oxopentanoate + CO2 <=> (2S)-2-Isopropyl-3-oxosuccinate (R01652). Non-enzymatic.

Pyruvate oxidation, pyruvate => acetyl-CoA (module M00307, complete in this genome)
1. Pyruvate + Thiamin diphosphate => 2-(alpha-Hydroxyethyl)thiamine diphosphate. Pyruvate + Thiamin diphosphate <=> 2-(alpha-Hydroxyethyl)thiamine diphosphate + CO2 (R00014, EC 2.2.1.6). Catalysed by acetolactate synthase I/II/III large subunit: ilvB, CGC65_06250, CGC65_26315; acetolactate synthase I/III small subunit: CGC65_10860.
2. 2-(alpha-Hydroxyethyl)thiamine diphosphate + Enzyme N6-(lipoyl)lysine => [Dihydrolipoyllysine-residue acetyltransferase] S-acetyldihydrolipoyllysine + Thiamin diphosphate. Reaction R03270. No gene is listed for this step.
3. [Dihydrolipoyllysine-residue acetyltransferase] S-acetyldihydrolipoyllysine => Acetyl-CoA + Enzyme N6-(dihydrolipoyl)lysine. Acetyl-CoA + Enzyme N6-(dihydrolipoyl)lysine <=> CoA + [Dihydrolipoyllysine-residue acetyltransferase] S-acetyldihydrolipoyllysine (R02569, EC 2.3.1.12). Catalysed by pyruvate dehydrogenase E2 component (dihydrolipoyllysine-residue acetyltransferase): CGC65_05120.
  Alternative to steps 1-3: Pyruvate <=> Acetyl-CoA. Pyruvate + CoA + NAD+ <=> Acetyl-CoA + CO2 + NADH + H+ (R00209, EC 1.2.1.104). Catalysed by dihydrolipoyl dehydrogenase: lpdA; pyruvate dehydrogenase E2 component (dihydrolipoyllysine-residue acetyltransferase): CGC65_05120. Alternatively: 2 Reduced ferredoxin + Acetyl-CoA + CO2 + 2 H+ <=> 2 Oxidized ferredoxin + Pyruvate + CoA (R01196, EC 1.2.7.1, 1.2.7.11). Catalysed by pyruvate ferredoxin oxidoreductase alpha subunit: porA (CGC65_18960); pyruvate ferredoxin oxidoreductase beta subunit: CGC65_18955; pyruvate ferredoxin oxidoreductase delta subunit: CGC65_18965; pyruvate ferredoxin oxidoreductase gamma subunit: CGC65_18970; 2-oxoglutarate/2-oxoacid ferredoxin oxidoreductase subunit alpha: CGC65_05625, CGC65_18865, CGC65_22825; 2-oxoglutarate/2-oxoacid ferredoxin oxidoreductase subunit beta: CGC65_05620, CGC65_18860, CGC65_22820; pyruvate-ferredoxin/flavodoxin oxidoreductase: nifJ (CGC65_17360). Alternatively: Pyruvate + CoA + Oxidized flavodoxin <=> Acetyl-CoA + CO2 + Reduced flavodoxin (R10866, EC 1.2.8.1). Catalysed by pyruvate-ferredoxin/flavodoxin oxidoreductase: nifJ.
4. Enzyme N6-(dihydrolipoyl)lysine <=> Enzyme N6-(lipoyl)lysine. Enzyme N6-(dihydrolipoyl)lysine + NAD+ <=> Enzyme N6-(lipoyl)lysine + NADH + H+ (R07618, EC 1.8.1.4). Catalysed by dihydrolipoyl dehydrogenase: lpdA.

dTDP-L-Rha biosynthesis, Glc-1P => dTDP-L-Rha (module M00793, complete in this genome)
1. D-Glucose 1-phosphate <=> dTDP-glucose. dTTP + D-Glucose 1-phosphate <=> Diphosphate + dTDP-glucose (R02328, EC 2.7.7.24). Catalysed by glucose-1-phosphate thymidylyltransferase: rfbA (CGC65_03405).
2. dTDP-glucose <=> dTDP-4-oxo-6-deoxy-D-glucose. dTDP-glucose <=> dTDP-4-oxo-6-deoxy-D-glucose + H2O (R06513, EC 4.2.1.46). Catalysed by dTDP-glucose 4,6-dehydratase: rfbB (CGC65_03410).
3. dTDP-4-oxo-6-deoxy-D-glucose <=> dTDP-4-dehydro-beta-L-rhamnose (R06514, EC 5.1.3.13). Catalysed by dTDP-4-dehydrorhamnose 3,5-epimerase: rfbC (CGC65_03560).
4. dTDP-4-dehydro-beta-L-rhamnose <=> dTDP-L-rhamnose. dTDP-L-rhamnose + NADP+ <=> dTDP-4-dehydro-beta-L-rhamnose + NADPH + H+ (R02777, EC 1.1.1.133). Catalysed by dTDP-4-dehydrorhamnose reductase: rfbD (CGC65_03415), rfbD (CGC65_05225), CGC65_13100, CGC65_17725.

Guanine ribonucleotide degradation, GMP => Urate (module M00959, complete in this genome)
1. GMP <=> Guanosine. GMP + H2O <=> Guanosine + Orthophosphate (R01227, EC 3.1.3.5). Catalysed by 5'-nucleotidase / UDP-sugar diphosphatase: CGC65_30535.
2. Guanosine <=> Guanine. Guanosine + Orthophosphate <=> Guanine + alpha-D-Ribose 1-phosphate (R02147, EC 2.4.2.1). Catalysed by purine-nucleoside phosphorylase: CGC65_28495; purine-nucleoside phosphorylase: deoD; purine-nucleoside/S-methyl-5'-thioadenosine phosphorylase / adenosine deaminase: CGC65_13940.
3. Guanine <=> Xanthine. Guanine + H2O <=> Xanthine + Ammonia (R01676, EC 3.5.4.3). Catalysed by guanine deaminase: CGC65_21660.
4. Xanthine <=> Urate. Reaction R02103 (CGC65_21650, CGC65_09725, CGC65_18645, CGC65_19605, CGC65_21645, CGC65_27390, CGC65_18650, CGC65_21640), as in step 7 of module M00958.

Thiamine salvage pathway, HMP/HET => TMP (module M00899, complete in this genome)
1. 5-(2-Hydroxyethyl)-4-methylthiazole <=> 4-Methyl-5-(2-phosphooxyethyl)thiazole. ATP + 5-(2-Hydroxyethyl)-4-methylthiazole <=> ADP + 4-Methyl-5-(2-phosphooxyethyl)thiazole (R04448, EC 2.7.1.50). Catalysed by hydroxyethylthiazole kinase: CGC65_02310.
2. New starting compound: 4-Amino-5-hydroxymethyl-2-methylpyrimidine <=> 4-Amino-2-methyl-5-(phosphooxymethyl)pyrimidine. ATP + 4-Amino-5-hydroxymethyl-2-methylpyrimidine <=> ADP + 4-Amino-2-methyl-5-(phosphooxymethyl)pyrimidine (R03471, EC 2.7.1.49). Catalysed by hydroxymethylpyrimidine/phosphomethylpyrimidine kinase: thiD (CGC65_06635).
3. 4-Amino-2-methyl-5-(phosphooxymethyl)pyrimidine <=> 4-Amino-5-hydroxymethyl-2-methylpyrimidine diphosphate. ATP + 4-Amino-2-methyl-5-(phosphooxymethyl)pyrimidine <=> ADP + 4-Amino-5-hydroxymethyl-2-methylpyrimidine diphosphate (R04509, EC 2.7.4.7). Catalysed by hydroxymethylpyrimidine/phosphomethylpyrimidine kinase: thiD.
4. 4-Amino-5-hydroxymethyl-2-methylpyrimidine diphosphate + 4-Methyl-5-(2-phosphooxyethyl)thiazole <=> Thiamin monophosphate. 4-Amino-5-hydroxymethyl-2-methylpyrimidine diphosphate + 4-Methyl-5-(2-phosphooxyethyl)thiazole <=> Diphosphate + Thiamin monophosphate (R03223, EC 2.5.1.3). Catalysed by thiamine-phosphate pyrophosphorylase: thiE (CGC65_02315).

GDP-DDmanHep biosynthesis, sedoheptulose-7P => GDP-DDmanHep (module M01028, complete in this genome)
1. Sedoheptulose 7-phosphate <=> D-glycero-alpha-D-manno-Heptose 7-phosphate (R09769, EC 5.3.1.28). Catalysed by D-sedoheptulose 7-phosphate isomerase: CGC65_03675, CGC65_23565.
2. D-glycero-alpha-D-manno-Heptose 7-phosphate <=> D-glycero-alpha-D-manno-Heptose 1,7-bisphosphate. D-glycero-alpha-D-manno-Heptose 7-phosphate + ATP <=> D-glycero-alpha-D-manno-Heptose 1,7-bisphosphate + ADP (R09770, EC 2.7.1.168). Catalysed by D-glycero-alpha-D-manno-heptose-7-phosphate kinase: CGC65_03665.
3. D-glycero-alpha-D-manno-Heptose 1,7-bisphosphate <=> D-glycero-alpha-D-manno-Heptose 1-phosphate. D-glycero-alpha-D-manno-Heptose 1,7-bisphosphate + H2O <=> D-glycero-alpha-D-manno-Heptose 1-phosphate + Orthophosphate (R09771, EC 3.1.3.83). Catalysed by D-glycero-D-manno-heptose 1,7-bisphosphate phosphatase: CGC65_03670.
4. D-glycero-alpha-D-manno-Heptose 1-phosphate <=> GDP-D-glycero-alpha-D-manno-heptose. D-glycero-alpha-D-manno-Heptose 1-phosphate + GTP <=> GDP-D-glycero-alpha-D-manno-heptose + Diphosphate (R09772, EC 2.7.7.71). Catalysed by D-glycero-alpha-D-manno-heptose 1-phosphate guanylyltransferase: CGC65_03660.

Proline biosynthesis, glutamate => proline (module M00015, complete in this genome)
1. L-Glutamate <=> L-Glutamyl 5-phosphate. ATP + L-Glutamate <=> ADP + L-Glutamyl 5-phosphate (R00239, EC 2.7.2.11). Catalysed by glutamate 5-kinase: proB (CGC65_13825).
2. L-Glutamyl 5-phosphate <=> L-Glutamate 5-semialdehyde. L-Glutamate 5-semialdehyde + Orthophosphate + NADP+ <=> L-Glutamyl 5-phosphate + NADPH + H+ (R03313, EC 1.2.1.41). Catalysed by glutamate-5-semialdehyde dehydrogenase: CGC65_13835.
3. L-Glutamate 5-semialdehyde <=> (S)-1-Pyrroline-5-carboxylate. L-Glutamate 5-semialdehyde <=> (S)-1-Pyrroline-5-carboxylate + H2O (R03314). Non-enzymatic.
4. (S)-1-Pyrroline-5-carboxylate <=> L-Proline. L-Proline + NADP+ <=> (S)-1-Pyrroline-5-carboxylate + NADPH + H+ (R01251, EC 1.5.1.2). Catalysed by pyrroline-5-carboxylate reductase: CGC65_05410, proC (CGC65_25415).

Phosphatidylethanolamine (PE) biosynthesis, PA => PS => PE (module M00093, complete in this genome)
1. Phosphatidate <=> CDP-diacylglycerol. CTP + Phosphatidate <=> Diphosphate + CDP-diacylglycerol (R01799, EC 2.7.7.41). Catalysed by phosphatidate cytidylyltransferase: CGC65_16160.
2. CDP-diacylglycerol <=> Phosphatidylserine. CDP-diacylglycerol + L-Serine <=> CMP + Phosphatidylserine (R01800, EC 2.7.8.8). Catalysed by CDP-diacylglycerol---serine O-phosphatidyltransferase: CGC65_06225.
3. Phosphatidylserine <=> Phosphatidylethanolamine. Phosphatidylserine <=> Phosphatidylethanolamine + CO2 (R02055, EC 4.1.1.65). Catalysed by phosphatidylserine decarboxylase: CGC65_06220.

Arginine biosynthesis, ornithine => arginine (module M00844, complete in this genome)
1. Carbamoyl phosphate + L-Ornithine <=> L-Citrulline. Carbamoyl phosphate + L-Ornithine <=> Orthophosphate + L-Citrulline (R01398, EC 2.1.3.3). Catalysed by ornithine carbamoyltransferase: argF (CGC65_18095).
2. L-Citrulline + L-Aspartate <=> N-(L-Arginino)succinate. ATP + L-Citrulline + L-Aspartate <=> AMP + Diphosphate + N-(L-Arginino)succinate (R01954, EC 6.3.4.5). Catalysed by argininosuccinate synthase: CGC65_21920.
3. N-(L-Arginino)succinate <=> L-Arginine + Fumarate. N-(L-Arginino)succinate <=> Fumarate + L-Arginine (R01086, EC 4.3.2.1). Catalysed by argininosuccinate lyase: argH (CGC65_18765), argH (CGC65_21970), argH (CGC65_22565).

Glycogen biosynthesis, glucose-1P => glycogen/starch (module M00854, complete in this genome)
1. D-Glucose 1-phosphate <=> UDP-glucose. Reaction R00289. No gene is listed for this step.
2. UDP-glucose <=> Amylose. Reaction R00292. No gene is listed for this step.
3. From the substrate of step 1: D-Glucose 1-phosphate <=> ADP-glucose. ATP + D-Glucose 1-phosphate <=> Diphosphate + ADP-glucose (R00948, EC 2.7.7.27). Catalysed by glucose-1-phosphate adenylyltransferase: CGC65_01830, glgD (CGC65_01835), CGC65_18660, glgD (CGC65_18665).
4. ADP-glucose <=> Amylose. ADP-glucose + Amylose <=> ADP + Amylose (R02421, EC 2.4.1.21). Catalysed by starch synthase: CGC65_20855.
5. Amylose <=> Starch (R02110, EC 2.4.1.18). Catalysed by 1,4-alpha-glucan branching enzyme: CGC65_01560, CGC65_28565.

Cysteine biosynthesis, serine => cysteine (module M00021, complete in this genome)
1. L-Serine <=> O-Acetyl-L-serine. L-Serine + Acetyl-CoA <=> O-Acetyl-L-serine + CoA (R00586, EC 2.3.1.30). Catalysed by serine O-acetyltransferase: cysE (CGC65_03120).
2. O-Acetyl-L-serine + Hydrogen sulfide <=> L-Cysteine. O-Acetyl-L-serine + Hydrogen sulfide <=> L-Cysteine + Acetate (R00897, EC 2.5.1.47). Catalysed by cysteine synthase: cysK (CGC65_00510).

Phosphate acetyltransferase-acetate kinase pathway, acetyl-CoA => acetate (module M00579, complete in this genome)
1. Acetyl-CoA <=> Acetyl phosphate. Acetyl-CoA + Orthophosphate <=> CoA + Acetyl phosphate (R00230, EC 2.3.1.8). Catalysed by phosphate acetyltransferase: pta (CGC65_15645); putative phosphotransacetylase: CGC65_05150, CGC65_23895.
2. Acetyl phosphate <=> Acetate. ATP + Acetate <=> ADP + Acetyl phosphate (R00315, EC 2.7.2.1). Catalysed by acetate kinase: CGC65_15640.

UDP-GlcA/GalA biosynthesis, UDP-Glc => UDP-GlcA => UDP-GalA (module M00999, complete in this genome)
1. UDP-glucose <=> UDP-glucuronate. UDP-glucose + H2O + 2 NAD+ <=> UDP-glucuronate + 2 NADH + 2 H+ (R00286, EC 1.1.1.22). Catalysed by UDPglucose 6-dehydrogenase: CGC65_21580, CGC65_26835.
2. UDP-glucuronate <=> UDP-D-galacturonate (R01385, EC 5.1.3.6). Catalysed by UDP-glucuronate 4-epimerase: CGC65_21585.

Cobalamin biosynthesis, anaerobic, uroporphyrinogen III => sirohydrochlorin => cobyrinate a,c-diamide (module M00924, partly present)
1. Uroporphyrinogen III <=> Precorrin 2. 2 S-Adenosyl-L-methionine + Uroporphyrinogen III <=> 2 S-Adenosyl-L-homocysteine + Precorrin 2 (R03194, EC 2.1.1.107). Catalysed by uroporphyrinogen III methyltransferase / synthase: cobA (CGC65_15445).
2. Precorrin 2 <=> Sirohydrochlorin. Precorrin 2 + NAD+ <=> Sirohydrochlorin + NADH + H+ (R03947, EC 1.3.1.76). Catalysed by precorrin-2 dehydrogenase: CGC65_15455.
3. Sirohydrochlorin <=> Cobalt-sirohydrochlorin. Sirohydrochlorin + Cobalt ion <=> Cobalt-sirohydrochlorin + 2 H+ (R05807, EC 4.99.1.3). Catalysed by sirohydrochlorin cobaltochelatase: CGC65_10005.
4. Cobalt-sirohydrochlorin <=> Cobalt-factor III. Cobalt-sirohydrochlorin + S-Adenosyl-L-methionine <=> Cobalt-factor III + S-Adenosyl-L-homocysteine (R05808, EC 2.1.1.151). Catalysed by precorrin-2/cobalt-factor-2 C20-methyltransferase: cobI (CGC65_10040).
5. Cobalt-factor III <=> Cobalt-precorrin 4. Reaction R11580. No gene is listed for this step.
6. Cobalt-precorrin 4 <=> Cobalt-precorrin 5A. Cobalt-precorrin 4 + S-Adenosyl-L-methionine <=> Cobalt-precorrin 5A + S-Adenosyl-L-homocysteine (R05810, EC 2.1.1.271). Catalysed by precorrin-4/cobalt-precorrin-4 C11-methyltransferase: CGC65_12825.
7. Cobalt-precorrin 5A <=> Cobalt-precorrin 5B. Cobalt-precorrin 5A + H2O <=> Cobalt-precorrin 5B + Acetaldehyde (R07772, EC 3.7.1.12). Catalysed by cobalt-precorrin 5A hydrolase: CGC65_12815.
8. Cobalt-precorrin 5B <=> Cobalt-precorrin 6. Cobalt-precorrin 5B + S-Adenosyl-L-methionine <=> Cobalt-precorrin 6 + S-Adenosyl-L-homocysteine (R07773, EC 2.1.1.195). Catalysed by cobalt-precorrin-5B (C1)-methyltransferase: cbiD (CGC65_12820).
9. Cobalt-precorrin 6 <=> Cobalt-dihydro-precorrin 6. Cobalt-precorrin 6 + NADH + H+ <=> Cobalt-dihydro-precorrin 6 + NAD+ (R05812, EC 1.3.1.106). Catalysed by precorrin-6A/cobalt-precorrin-6A reductase: cobK (CGC65_12830).
10. Cobalt-dihydro-precorrin 6 <=> Cobalt-precorrin 7. Cobalt-dihydro-precorrin 6 + S-Adenosyl-L-methionine <=> Cobalt-precorrin 7 + S-Adenosyl-L-homocysteine + CO2 (R07774, EC 2.1.1.196). Catalysed by precorrin-6B C5,15-methyltransferase / cobalt-precorrin-6B C5,C15-methyltransferase: CGC65_12835.
11. Cobalt-precorrin 7 <=> Cobalt-precorrin 8. Cobalt-precorrin 7 + S-Adenosyl-L-methionine <=> Cobalt-precorrin 8 + S-Adenosyl-L-homocysteine (R07775, EC 2.1.1.289). Catalysed by precorrin-6B C5,15-methyltransferase / cobalt-precorrin-6B C5,C15-methyltransferase: CGC65_12835.
12. Cobalt-precorrin 8 <=> Cobyrinate (R05814, EC 5.4.99.60). Catalysed by precorrin-8X/cobalt-precorrin-8 methylmutase: cbiC (CGC65_12880).
13. Cobyrinate <=> Cob(II)yrinate a,c diamide. Cobyrinate + 2 L-Glutamine + 2 ATP + 2 H2O <=> Cob(II)yrinate a,c diamide + 2 L-Glutamate + 2 ADP + 2 Orthophosphate (R05815, EC 6.3.5.11). Catalysed by cobyrinic acid a,c-diamide synthase: CGC65_12840.

Tetrahydrofolate biosynthesis, GTP => THF (module M00126, partly present)
1. GTP <=> Formamidopyrimidine nucleoside triphosphate. GTP + H2O <=> Formamidopyrimidine nucleoside triphosphate (R00428, EC 3.5.4.16). Catalysed by GTP cyclohydrolase IA: folE (CGC65_10765).
2. Formamidopyrimidine nucleoside triphosphate <=> 2,5-Diaminopyrimidine nucleoside triphosphate. Formamidopyrimidine nucleoside triphosphate + H2O <=> 2,5-Diaminopyrimidine nucleoside triphosphate + Formate (R05046, EC 3.5.4.16). Catalysed by GTP cyclohydrolase IA: folE.
3. 2,5-Diaminopyrimidine nucleoside triphosphate <=> 2,5-Diamino-6-(5'-triphosphoryl-3',4'-trihydroxy-2'-oxopentyl)-amino-4-oxopyrimidine (R05048, EC 3.5.4.16). Catalysed by GTP cyclohydrolase IA: folE.
4. 2,5-Diamino-6-(5'-triphosphoryl-3',4'-trihydroxy-2'-oxopentyl)-amino-4-oxopyrimidine <=> 7,8-Dihydroneopterin 3'-triphosphate. 7,8-Dihydroneopterin 3'-triphosphate + H2O <=> 2,5-Diamino-6-(5'-triphosphoryl-3',4'-trihydroxy-2'-oxopentyl)-amino-4-oxopyrimidine (R04639, EC 3.5.4.16). Catalysed by GTP cyclohydrolase IA: folE.
5. 7,8-Dihydroneopterin 3'-triphosphate <=> Dihydroneopterin phosphate. Reaction R04638. No gene is listed for this step.
6. Dihydroneopterin phosphate <=> 7,8-Dihydroneopterin. Reaction R04621. No gene is listed for this step.
7. 7,8-Dihydroneopterin <=> 6-(Hydroxymethyl)-7,8-dihydropterin. 7,8-Dihydroneopterin <=> Glycolaldehyde + 6-(Hydroxymethyl)-7,8-dihydropterin (R03504, EC 4.1.2.25). Catalysed by dihydroneopterin aldolase / 2-amino-4-hydroxy-6-hydroxymethyldihydropteridine diphosphokinase: CGC65_10775.
8. 6-(Hydroxymethyl)-7,8-dihydropterin <=> 6-Hydroxymethyl-7,8-dihydropterin diphosphate. ATP + 6-(Hydroxymethyl)-7,8-dihydropterin <=> AMP + 6-Hydroxymethyl-7,8-dihydropterin diphosphate (R03503, EC 2.7.6.3). Catalysed by dihydroneopterin aldolase / 2-amino-4-hydroxy-6-hydroxymethyldihydropteridine diphosphokinase: CGC65_10775.
9. From the product of step 7: 6-(Hydroxymethyl)-7,8-dihydropterin <=> Dihydropteroate. 6-(Hydroxymethyl)-7,8-dihydropterin + 4-Aminobenzoate <=> Dihydropteroate + H2O (R03066, EC 2.5.1.15). Catalysed by dihydropteroate synthase: folP (CGC65_10770).
10. From the product of step 8: 6-Hydroxymethyl-7,8-dihydropterin diphosphate <=> Dihydropteroate. 6-Hydroxymethyl-7,8-dihydropterin diphosphate + 4-Aminobenzoate <=> Diphosphate + Dihydropteroate (R03067, EC 2.5.1.15). Catalysed by dihydropteroate synthase: folP.
11. Dihydropteroate <=> Dihydrofolate. ATP + Dihydropteroate + L-Glutamate <=> ADP + Orthophosphate + Dihydrofolate (R02237, EC 6.3.2.12, 6.3.2.17). Catalysed by dihydrofolate synthase / folylpolyglutamate synthase: CGC65_10760, CGC65_13200.
12. Dihydrofolate <=> Tetrahydrofolate. Tetrahydrofolate + NAD+ <=> Dihydrofolate + NADH + H+ (R00936, EC 1.5.1.3). Catalysed by dihydrofolate reductase: CGC65_08340, CGC65_08345. Alternatively: Tetrahydrofolate + NADP+ <=> Dihydrofolate + NADPH + H+ (R00939, EC 1.5.1.3). Catalysed by dihydrofolate reductase: CGC65_08340, CGC65_08345.

De novo purine biosynthesis, PRPP + glutamine => IMP (module M00048, partly present)
1. 5-Phospho-alpha-D-ribose 1-diphosphate + L-Glutamine <=> 5-Phosphoribosylamine. 5-Phosphoribosylamine + Diphosphate + L-Glutamate <=> L-Glutamine + 5-Phospho-alpha-D-ribose 1-diphosphate + H2O (R01072, EC 2.4.2.14). Catalysed by amidophosphoribosyltransferase: CGC65_12885, purF (CGC65_13340).
2. 5-Phosphoribosylamine <=> 5'-Phosphoribosylglycinamide. ATP + 5-Phosphoribosylamine + Glycine <=> ADP + Orthophosphate + 5'-Phosphoribosylglycinamide (R04144, EC 6.3.4.13). Catalysed by phosphoribosylamine---glycine ligase: CGC65_19315.
3. 5'-Phosphoribosylglycinamide <=> 5'-Phosphoribosyl-N-formylglycinamide. 10-Formyltetrahydrofolate + 5'-Phosphoribosylglycinamide <=> Tetrahydrofolate + 5'-Phosphoribosyl-N-formylglycinamide (R04325, EC 2.1.2.2). Catalysed by phosphoribosylglycinamide formyltransferase 1: CGC65_19320.
4. 5'-Phosphoribosyl-N-formylglycinamide <=> 2-(Formamido)-N1-(5'-phosphoribosyl)acetamidine. ATP + 5'-Phosphoribosyl-N-formylglycinamide + L-Glutamine + H2O <=> ADP + Orthophosphate + 2-(Formamido)-N1-(5'-phosphoribosyl)acetamidine + L-Glutamate (R04463, EC 6.3.5.3). Catalysed by phosphoribosylformylglycinamidine synthase: CGC65_12755.
5. 2-(Formamido)-N1-(5'-phosphoribosyl)acetamidine <=> Aminoimidazole ribotide. ATP + 2-(Formamido)-N1-(5'-phosphoribosyl)acetamidine <=> ADP + Orthophosphate + Aminoimidazole ribotide (R04208, EC 6.3.3.1). Catalysed by phosphoribosylformylglycinamidine cyclo-ligase: CGC65_19325.
6. Aminoimidazole ribotide <=> 5-Carboxyamino-1-(5-phospho-D-ribosyl)imidazole. Reaction R07404. No gene is listed for this step.
7. 5-Carboxyamino-1-(5-phospho-D-ribosyl)imidazole <=> 1-(5-Phospho-D-ribosyl)-5-amino-4-imidazolecarboxylate (R07405, EC 5.4.99.18). Catalysed by 5-(carboxyamino)imidazole ribonucleotide mutase: purE (CGC65_19330).
8. 1-(5-Phospho-D-ribosyl)-5-amino-4-imidazolecarboxylate <=> 1-(5'-Phosphoribosyl)-5-amino-4-(N-succinocarboxamide)-imidazole. ATP + 1-(5-Phospho-D-ribosyl)-5-amino-4-imidazolecarboxylate + L-Aspartate <=> ADP + Orthophosphate + 1-(5'-Phosphoribosyl)-5-amino-4-(N-succinocarboxamide)-imidazole (R04591, EC 6.3.2.6). Catalysed by phosphoribosylaminoimidazole-succinocarboxamide synthase: CGC65_13335.
9. 1-(5'-Phosphoribosyl)-5-amino-4-(N-succinocarboxamide)-imidazole <=> 1-(5'-Phosphoribosyl)-5-amino-4-imidazolecarboxamide. 1-(5'-Phosphoribosyl)-5-amino-4-(N-succinocarboxamide)-imidazole <=> Fumarate + 1-(5'-Phosphoribosyl)-5-amino-4-imidazolecarboxamide (R04559, EC 4.3.2.2). Catalysed by adenylosuccinate lyase: CGC65_13345.
10. 1-(5'-Phosphoribosyl)-5-amino-4-imidazolecarboxamide <=> 1-(5'-Phosphoribosyl)-5-formamido-4-imidazolecarboxamide. 10-Formyltetrahydrofolate + 1-(5'-Phosphoribosyl)-5-amino-4-imidazolecarboxamide <=> Tetrahydrofolate + 1-(5'-Phosphoribosyl)-5-formamido-4-imidazolecarboxamide (R04560, EC 2.1.2.3). Catalysed by phosphoribosylaminoimidazolecarboxamide formyltransferase / IMP cyclohydrolase: CGC65_16615.
11. 1-(5'-Phosphoribosyl)-5-formamido-4-imidazolecarboxamide <=> IMP. IMP + H2O <=> 1-(5'-Phosphoribosyl)-5-formamido-4-imidazolecarboxamide (R01127, EC 3.5.4.10). Catalysed by phosphoribosylaminoimidazolecarboxamide formyltransferase / IMP cyclohydrolase: CGC65_16615; IMP cyclohydrolase: CGC65_16620.

Lysine biosynthesis, succinyl-DAP pathway, aspartate => lysine (module M00016, partly present)
1. L-Aspartate <=> 4-Phospho-L-aspartate. Reaction R00480 (CGC65_04060, CGC65_12775), as in step 1 of module M00527.
2. 4-Phospho-L-aspartate <=> L-Aspartate 4-semialdehyde. Reaction R02291 (asd), as in step 2 of module M00527.
3. L-Aspartate 4-semialdehyde <=> (2S,4S)-4-Hydroxy-2,3,4,5-tetrahydrodipicolinate. Reaction R10147 (CGC65_00585, CGC65_13315, CGC65_18400, CGC65_20465), as in step 3 of module M00527.
4. (2S,4S)-4-Hydroxy-2,3,4,5-tetrahydrodipicolinate <=> 2,3,4,5-Tetrahydrodipicolinate. Reaction R04198 (CGC65_13320), as in step 4 of module M00527. Alternatively: Reaction R04199 (CGC65_13320), as in step 4 of module M00527.
5. 2,3,4,5-Tetrahydrodipicolinate <=> N-Succinyl-2-L-amino-6-oxoheptanedioate. Reaction R04365. No gene is listed for this step.
6. N-Succinyl-2-L-amino-6-oxoheptanedioate <=> N-Succinyl-LL-2,6-diaminoheptanedioate. N-Succinyl-LL-2,6-diaminoheptanedioate + 2-Oxoglutarate <=> N-Succinyl-2-L-amino-6-oxoheptanedioate + L-Glutamate (R04475, EC 2.6.1.17). Catalysed by acetylornithine/N-succinyldiaminopimelate aminotransferase: CGC65_21895.
7. N-Succinyl-LL-2,6-diaminoheptanedioate <=> LL-2,6-Diaminoheptanedioate. N-Succinyl-LL-2,6-diaminoheptanedioate + H2O <=> Succinate + LL-2,6-Diaminoheptanedioate (R02734, EC 3.5.1.18). Catalysed by succinyl-diaminopimelate desuccinylase: CGC65_11590, CGC65_15155, CGC65_18465, CGC65_22070, CGC65_27930, CGC65_28630.
8. LL-2,6-Diaminoheptanedioate <=> meso-2,6-Diaminoheptanedioate. Reaction R02735 (dapF, CGC65_06795), as in step 6 of module M00527.
9. meso-2,6-Diaminoheptanedioate <=> L-Lysine. Reaction R00451 (CGC65_05405, CGC65_28790), as in step 7 of module M00527.

Cobalamin biosynthesis, cobyrinate a,c-diamide => cobalamin (module M00122, partly present)
1. Cob(II)yrinate a,c diamide <=> Adenosyl cobyrinate a,c diamide. 2 ATP + 2 Cob(II)yrinate a,c diamide + [Reduced NADPH---hemoprotein reductase] <=> 2 Triphosphate + 2 Adenosyl cobyrinate a,c diamide + [Oxidized NADPH---hemoprotein reductase] (R12184, EC 2.5.1.17). Catalysed by cob(I)alamin adenosyltransferase: CGC65_11025, CGC65_13310.
2. Adenosyl cobyrinate a,c diamide <=> Adenosyl cobyrinate hexaamide. Adenosyl cobyrinate a,c diamide + 4 L-Glutamine + 4 ATP + 4 H2O <=> Adenosyl cobyrinate hexaamide + 4 L-Glutamate + 4 Orthophosphate + 4 ADP (R05225, EC 6.3.5.10). Catalysed by adenosylcobyric acid synthase: CGC65_12875.
3. Adenosyl cobyrinate hexaamide <=> Adenosyl cobinamide. ATP + Adenosyl cobyrinate hexaamide + (R)-1-Aminopropan-2-ol <=> ADP + Orthophosphate + Adenosyl cobinamide (R07302, EC 6.3.1.10). Catalysed by adenosylcobinamide-phosphate synthase: cobD (CGC65_12865).
4. Adenosyl cobinamide <=> Adenosyl cobinamide phosphate. Adenosyl cobinamide + ATP <=> Adenosyl cobinamide phosphate + ADP (R05221, EC 2.7.1.156). Catalysed by adenosylcobinamide kinase / adenosylcobinamide-phosphate guanylyltransferase: CGC65_12850. Alternatively: Adenosyl cobinamide + GTP <=> Adenosyl cobinamide phosphate + GDP (R06558, EC 2.7.1.156). Catalysed by adenosylcobinamide kinase / adenosylcobinamide-phosphate guanylyltransferase: CGC65_12850.
  Alternative to steps 3-4: Adenosyl cobyrinate hexaamide <=> Adenosyl cobinamide phosphate. Adenosyl cobyrinate hexaamide + D-1-Aminopropan-2-ol O-phosphate + ATP <=> Adenosyl cobinamide phosphate + ADP + Orthophosphate (R06529, EC 6.3.1.10). Catalysed by adenosylcobinamide-phosphate synthase: cobD.
5. Adenosyl cobinamide phosphate <=> Adenosine-GDP-cobinamide. Adenosyl cobinamide phosphate + GTP <=> Adenosine-GDP-cobinamide + Diphosphate (R05222, EC 2.7.7.62). Catalysed by adenosylcobinamide kinase / adenosylcobinamide-phosphate guanylyltransferase: CGC65_12850.
6. New starting compound: Dimethylbenzimidazole <=> N1-(5-Phospho-alpha-D-ribosyl)-5,6-dimethylbenzimidazole. Nicotinate D-ribonucleotide + Dimethylbenzimidazole <=> Nicotinate + N1-(5-Phospho-alpha-D-ribosyl)-5,6-dimethylbenzimidazole + H+ (R04148, EC 2.4.2.21). Catalysed by nicotinate-nucleotide--dimethylbenzimidazole phosphoribosyltransferase: cobT (CGC65_12845).
7. N1-(5-Phospho-alpha-D-ribosyl)-5,6-dimethylbenzimidazole <=> alpha-Ribazole. Reaction R04594. No gene is listed for this step.
8. Adenosine-GDP-cobinamide + alpha-Ribazole <=> Cobamide coenzyme. Cobamide coenzyme + GMP <=> Adenosine-GDP-cobinamide + alpha-Ribazole (R05223, EC 2.7.8.26). Catalysed by adenosylcobinamide-GDP ribazoletransferase: CGC65_12855.

Riboflavin biosynthesis, plants and bacteria, GTP => riboflavin/FMN/FAD (module M00125, partly present)
1. GTP <=> 2,5-Diamino-6-(5-phospho-D-ribosylamino)pyrimidin-4(3H)-one. GTP + 4 H2O <=> Formate + 2,5-Diamino-6-(5-phospho-D-ribosylamino)pyrimidin-4(3H)-one + 2 Orthophosphate (R00425, EC 3.5.4.25). Catalysed by 3,4-dihydroxy 2-butanone 4-phosphate synthase / GTP cyclohydrolase II: CGC65_06905.
2. 2,5-Diamino-6-(5-phospho-D-ribosylamino)pyrimidin-4(3H)-one <=> 5-Amino-6-(5'-phosphoribosylamino)uracil. 2,5-Diamino-6-(5-phospho-D-ribosylamino)pyrimidin-4(3H)-one + H2O <=> 5-Amino-6-(5'-phosphoribosylamino)uracil + Ammonia (R03459, EC 3.5.4.26). Catalysed by diaminohydroxyphosphoribosylaminopyrimidine deaminase / 5-amino-6-(5-phosphoribosylamino)uracil reductase: ribD (CGC65_06915).
3. 5-Amino-6-(5'-phosphoribosylamino)uracil <=> 5-Amino-6-(5'-phospho-D-ribitylamino)uracil. 5-Amino-6-(5'-phospho-D-ribitylamino)uracil + NADP+ <=> 5-Amino-6-(5'-phosphoribosylamino)uracil + NADPH + H+ (R03458, EC 1.1.1.193). Catalysed by diaminohydroxyphosphoribosylaminopyrimidine deaminase / 5-amino-6-(5-phosphoribosylamino)uracil reductase: ribD.
4. 5-Amino-6-(5'-phospho-D-ribitylamino)uracil <=> 5-Amino-6-(1-D-ribitylamino)uracil. Reaction R07280. No gene is listed for this step.
5. New starting compound: D-Ribulose 5-phosphate <=> L-3,4-Dihydroxybutan-2-one 4-phosphate. D-Ribulose 5-phosphate <=> L-3,4-Dihydroxybutan-2-one 4-phosphate + Formate (R07281, EC 4.1.99.12). Catalysed by 3,4-dihydroxy 2-butanone 4-phosphate synthase / GTP cyclohydrolase II: CGC65_06905.
6. 5-Amino-6-(1-D-ribitylamino)uracil + L-3,4-Dihydroxybutan-2-one 4-phosphate <=> 6,7-Dimethyl-8-(D-ribityl)lumazine. 5-Amino-6-(1-D-ribitylamino)uracil + L-3,4-Dihydroxybutan-2-one 4-phosphate <=> 6,7-Dimethyl-8-(D-ribityl)lumazine + 2 H2O + Orthophosphate (R04457, EC 2.5.1.78). Catalysed by 6,7-dimethyl-8-ribityllumazine synthase: CGC65_06900.
7. 6,7-Dimethyl-8-(D-ribityl)lumazine <=> Riboflavin. 2 6,7-Dimethyl-8-(D-ribityl)lumazine <=> Riboflavin + 5-Amino-6-(1-D-ribitylamino)uracil (R00066, EC 2.5.1.9). Catalysed by riboflavin synthase: CGC65_06910.
8. Riboflavin <=> FMN. ATP + Riboflavin <=> ADP + FMN (R00549, EC 2.7.1.26). Catalysed by riboflavin kinase / FMN adenylyltransferase: ribF (CGC65_10995).
9. FMN <=> FAD. ATP + FMN <=> Diphosphate + FAD (R00161, EC 2.7.7.2). Catalysed by riboflavin kinase / FMN adenylyltransferase: ribF.

Methionine salvage pathway (module M00034, partly present)
1. L-Methionine <=> S-Adenosyl-L-methionine. Orthophosphate + Diphosphate + S-Adenosyl-L-methionine <=> ATP + L-Methionine + H2O (R00177, EC 2.5.1.6). Catalysed by S-adenosylmethionine synthetase: CGC65_23905, CGC65_30530.
2. S-Adenosyl-L-methionine <=> S-Adenosylmethioninamine. S-Adenosyl-L-methionine + H+ <=> S-Adenosylmethioninamine + CO2 (R00178, EC 4.1.1.50). Catalysed by S-adenosylmethionine decarboxylase: speD (CGC65_06020).
3. S-Adenosylmethioninamine <=> 5'-Methylthioadenosine. S-Adenosylmethioninamine + Putrescine <=> 5'-Methylthioadenosine + Spermidine (R01920, EC 2.5.1.16). Catalysed by spermidine synthase: CGC65_06035.
4. 5'-Methylthioadenosine <=> 5-Methylthio-D-ribose. 5'-Methylthioadenosine + H2O <=> Adenine + 5-Methylthio-D-ribose (R01401, EC 3.2.2.9). Catalysed by adenosylhomocysteine nucleosidase: CGC65_01670, CGC65_21325.
